Lysine biosynthesis in Clostridiales bacterium UBA738
Subsystem of 1950931.0 (lanl/friendlyNets), a genome-scale metabolic model of Clostridiales bacterium UBA738. It holds 11 reactions and 4 genes.
The model file names no subsystems; reactions are grouped by the subsystem or pathway that their identifiers have in BiGG, VMH, KEGG or MetaCyc, so a group may be only a fragment of its pathway.

reaction | equation | compartment | EC | gene rule | PMID
Acetyl-L,L-diaminopimelate aminotransferase | 2-Oxoglutarate + N-acetyl-LL-2,6-diaminopimelate <=> L-Glutamate + L-2-Acetamido-6-oxopimelate | cytosol | 2.6.1.- | MCX7952002.1 | -
L-aspartate-4-semialdehyde hydro-lyase [adding pyruvate and cyclizing; (2S,4S)-4-hydroxy-2,3,4,5-tetrahydrodipicolinate-forming] | Pyruvate + L-Aspartate4-semialdehyde <=> (2S,4S)-4-Hydroxy-2,3,4,5-tetrahydrodipicolinate + H2O + H+ | cytosol | 4.3.3.7 | MCX7952000.1 | -
2,3,4,5-tetrahydrodipicolinate:NADP+ 4-oxidoreductase | H2O + NADP + tetrahydrodipicolinate <=> NADPH + H+ + (2S,4S)-4-Hydroxy-2,3,4,5-tetrahydrodipicolinate | cytosol | - | MCX7952001.1 | -
2,3,4,5-tetrahydrodipicolinate:NAD+ 4-oxidoreductase | H2O + NAD + tetrahydrodipicolinate <=> NADH + H+ + (2S,4S)-4-Hydroxy-2,3,4,5-tetrahydrodipicolinate | cytosol | 1.17.1.8 | MCX7952001.1 | -
rxn03012 | L-2-Amino-6-oxopimelate => H2O + H+ + tetrahydrodipicolinate | cytosol | 3.5.99.- | - | -
Acetyl-CoA:L-2,3,4,5-tetrahydrodipicolinate N2-acetyltransferase | tetrahydrodipicolinate + H2O + Acetyl-CoA => CoA + L-2-Acetamido-6-oxopimelate | cytosol | 2.3.1.89 | MCX7952004.1 | -
2,3,4,5-Tetrahydrodipicolinate:NADP+ oxidoreductase | NADP + tetrahydrodipicolinate <=> NADPH + H+ + Dihydrodipicolinate | cytosol | 1.3.1.26 | MCX7952001.1 | -
N6-Acetyl-LL-2,6-diaminoheptanedioate amidohydrolase | H2O + N-acetyl-LL-2,6-diaminopimelate => Acetate + LL-2,6-Diaminopimelate | cytosol | 3.5.1.47 | - | -
LL-2,6-Diaminoheptanedioate 2-epimerase | LL-2,6-Diaminopimelate => meso-2,6-Diaminopimelate | cytosol | 5.1.1.7 | - | -
UDP-N-acetylmuramoyl-L-alanyl-D-glutamate:(L)-meso-2,6-diaminoheptanedioate gamma-ligase (ADP-forming) | ATP + meso-2,6-Diaminopimelate + UDP-N-acetylmuramoyl-L-alanyl-D-glutamate => ADP + Phosphate + H+ + UDP-N-acetylmuramoyl-L-alanyl-D-gamma-glutamyl-meso-2-6-diaminopimelate | cytosol | 6.3.2.13 | - | -
UDP-N-acetylmuramoyl-L-alanyl-D-glutamyl-meso-2,6-diaminoheptanedioate:D-alanyl-D-alanine ligase(ADP-forming) | ATP + Ala-Ala + UDP-N-acetylmuramoyl-L-alanyl-D-gamma-glutamyl-meso-2-6-diaminopimelate => ADP + Phosphate + H+ + UDP-N-acetylmuramoyl-L-alanyl-D-glutamyl-6-carboxy-L-lysyl-D-alanyl- D-alanine | cytosol | 6.3.2.10, 6.3.2.15 | - | -

Genes: MCX7952002.1, MCX7952004.1, MCX7952001.1, MCX7952000.1